One subsystem of The Consensus Genome-Scale Metabolic Model of Yeast (hongzhonglu/digital_cell_course), a genome-scale metabolic model of Saccharomyces cerevisiae S288C: 21 reactions and 11 genes.

1. adenosylmethionine decarboxylase, EC 4.1.1.50
   H+ + S-adenosyl-L-methionine → carbon dioxide + S-adenosylmethioninamine  (cytoplasm)
   Genes: SPE2
   Evidence: PMID 3087344

2. spermidine synthase, EC 2.5.1.16
   putrescine + S-adenosylmethioninamine → 5'-S-methyl-5'-thioadenosine + H+ + spermidine  (cytoplasm)
   Genes: SPE3

3. deoxyhypusine synthase, cytosolic/mitochondrial, EC 2.5.1.46
   H2O [cytoplasm] + spermidine [cytoplasm] + ubiquinone-6 [mitochondrion] → 4-aminobutanal [cytoplasm] + trimethylenediamine [cytoplasm] + ubiquinol-6 [mitochondrion]
   Genes: DYS1

4. spermine synthase, EC 2.5.1.22
   S-adenosylmethioninamine + spermidine → 5'-S-methyl-5'-thioadenosine + H+ + spermine  (cytoplasm)
   Genes: SPE4

5. poylamine oxidase, EC 1.5.3.17
   H2O + oxygen + spermine → 3-aminopropanal + hydrogen peroxide + spermidine  (cytoplasm)
   Genes: FMS1
   Evidence: PMID 12670477

6. spermidine acetyltransferase
   acetyl-CoA + spermidine → coenzyme A + H+ + N(1)-acetylspermidine  (cytoplasm)

7. polyamine oxidase, EC 1.5.3.17
   H2O + N(1)-acetylspermidine + oxygen → 3-aminopropanal + hydrogen peroxide + N-acetylputrescine  (cytoplasm)
   Genes: FMS1
   Evidence: PMID 12670477

8. diamine transaminase
   acetyl-CoA + spermine → coenzyme A + H+ + N(1)-acetylspermine  (cytoplasm)
   Genes: PAA1

9. poylamine oxidase, EC 1.5.3.17
   H2O + N(1)-acetylspermine + oxygen → 3-aminopropanal + hydrogen peroxide + N(1)-acetylspermidine  (cytoplasm)
   Genes: FMS1
   Evidence: PMID 12670477

10. L-erythro-4-hydroxyglutamate:2-oxoglutarate aminotransferase, EC 2.6.1.1
   2-oxoglutarate + erythro-4-hydroxy-L-glutamic acid → 4-hydroxy-2-oxoglutarate + L-glutamate  (cytoplasm)
   Genes: AAT2

11. glutamate 5-kinase, EC 2.7.2.11
   ATP + L-glutamate → ADP + L-gamma-glutamyl phosphate  (cytoplasm)
   Genes: PRO1

12. glutamate-5-semialdehyde dehydrogenase, EC 1.2.1.41
   H+ + L-gamma-glutamyl phosphate + NADPH → L-glutamic 5-semialdehyde + NADP(+) + phosphate  (cytoplasm)
   Genes: PRO2

13. L-glutamate 5-semialdehyde dehydratase
   L-glutamic 5-semialdehyde ⇌ 1-pyrroline-5-carboxylate + H+ + H2O  (cytoplasm)

14. pyrroline-5-carboxylate reductase, EC 1.5.1.2
   1-pyrroline-5-carboxylate + 2 H+ + NADPH → L-proline + NADP(+)  (cytoplasm)
   Genes: PRO3

15. L-erythro-4-hydroxyglutamate:2-oxoglutarate aminotransferase, EC 2.6.1.1
   2-oxoglutarate + erythro-4-hydroxy-L-glutamic acid → 4-hydroxy-2-oxoglutarate + L-glutamate  (peroxisome)
   Genes: AAT2

16. ornithine decarboxylase, EC 4.1.1.17
   H+ + ornithine → carbon dioxide + putrescine  (cytoplasm)
   Genes: SPE1

17. L-1-pyrroline-3-hydroxy-5-carboxylate spontaneous conversion to L-4-hydroxyglutamate semialdehyde
   1-pyrroline-3-hydroxy-5-carboxylic acid + H+ + H2O → L-4-hydroxyglutamic semialdehyde  (mitochondrion)

18. R07420
   N-phosphocreatine → phosphate + creatinine  (cytoplasm)
   Note: added after the Biolog update (PR #149); seed:rxn05129;N-phosphocreatine_P Source

19. ATP:L-arginine Nomega-phosphotransferase, EC 2.7.3.3
   ADP + H+ + N(omega)-phospho-L-arginine ⇌ ATP + L-arginine  (cytoplasm)
   Note: added after the Biolog update (PR #149); rhea:22940;N(omega)-phospho-L-arginine_P Source

20. L-hydroxyproline reductase (NADP), EC 1.5.1.2
   1-pyrroline-3-hydroxy-5-carboxylic acid + 2 H+ + NADPH → NADP(+) + trans-4-hydroxy-L-proline  (cytoplasm)
   Genes: PRO3

21. trans-4-hydroxy-L-proline dehydrogenase, EC 1.5.1.2
   NAD + trans-4-hydroxy-L-proline ⇌ 1-pyrroline-3-hydroxy-5-carboxylic acid + 2 H+ + NADH  (cytoplasm)
   Genes: PRO3
   Note: New rxns from databases curation (PR #304)

Genes: SPE2, DYS1, PRO1, PRO2, AAT2, PRO3, SPE1, FMS1, SPE3, SPE4, PAA1

Subsystem: Arginine and proline metabolism